One subsystem of Fischerella-sp-NIES-3754 (paromita98/RECONSTRUCTION-OF-GENOME-SCALE-METABOLIC-MODEL), a genome-scale metabolic model of an organism or community that the file does not name: 8 reactions and 3 genes.

1. glutathione gamma-glutamylaminopeptidase, EC 3.4.19.13
   H2O + GSH → L-Glutamate + Cys-Gly  (cytosol)
   Genes: NZ_AP017305_1_1025985_1024255

2. L-Cysteine hydrogen-sulfide-lyase (deaminating; pyruvate-forming), EC 4.4.1.1, 4.4.1.28
   H2O + L-Cysteine → H+ + Pyruvate + NH3 + H2S  (cytosol)
   Genes: NZ_AP017305_1_3007433_3006501 or NZ_AP017305_1_563654_564577

3. L-Cystine L-Cysteine-lyase (deaminating), EC 4.4.1.13, 4.4.1.6, 4.4.1.8
   H2O + L-Cystine ⇌ Pyruvate + NH3 + Thiocysteine  (cytosol)

4. Cystathionine L-homocysteine-lyase (deaminating), EC 4.4.1.13, 4.4.1.6, 4.4.1.8
   H2O + Cystathionine → Pyruvate + NH3 + Homocysteine  (cytosol)

5. Selenocystathionine L-homocysteine-lyase (deaminating), EC 4.4.1.13, 4.4.1.6, 4.4.1.8
   H2O + Selenocystathionine → Pyruvate + NH3 + Selenohomocysteine  (cytosol)

6. S-Alkyl-L-cysteine alkylthiol-lyase (deaminating), EC 4.4.1.13, 4.4.1.6, 4.4.1.8
   H2O + H+ + S-Alkyl-L-cysteine → Pyruvate + NH3 + Alkyl thiol  (cytosol)

7. RS-CH2-CH(NH3+)COO- thiol-lyase (deaminating), EC 4.4.1.13, 4.4.1.6, 4.4.1.8
   H2O + H+ + S-Aryl-L-cysteine → Pyruvate + NH3 + RSH  (cytosol)

8. L-cystathionine L-homocysteine-lyase (deaminating; pyruvate-forming), EC 4.4.1.13, 4.4.1.6, 4.4.1.8
   H2O + (2R)-2-azaniumyl-4-{[(2R)-2-azaniumyl-2-carboxylatoethyl]sulfanyl}butanoate → Pyruvate + NH3 + Homocysteine  (cytosol)

Subsystem: glutathione-mediated detoxification I